Metabolic pathways - Fusobacterium mortiferum (part 2 of 5)
KEGG pathway fmo01100
Organism: Fusobacterium mortiferum (Prokaryotes > Bacteria > Fusobacteriota > Fusobacterium)
The steps and any description are KEGG's general ones. This genome's genes are matched to them by orthology.

## Thiamine salvage pathway, HMP/HET => TMP (module M00899, complete in this genome)
4. 4-Amino-5-hydroxymethyl-2-methylpyrimidine diphosphate + 4-Methyl-5-(2-phosphooxyethyl)thiazole <=> Thiamin monophosphate. 4-Amino-5-hydroxymethyl-2-methylpyrimidine diphosphate + 4-Methyl-5-(2-phosphooxyethyl)thiazole <=> Diphosphate + Thiamin monophosphate (R03223, EC 2.5.1.3). Catalysed by thiamine-phosphate pyrophosphorylase: thiE (C4N19_10295).

## Proline biosynthesis, glutamate => proline (module M00015, complete in this genome)
1. L-Glutamate <=> L-Glutamyl 5-phosphate. ATP + L-Glutamate <=> ADP + L-Glutamyl 5-phosphate (R00239, EC 2.7.2.11). Catalysed by glutamate 5-kinase: proB (C4N19_05475).
2. L-Glutamyl 5-phosphate <=> L-Glutamate 5-semialdehyde. L-Glutamate 5-semialdehyde + Orthophosphate + NADP+ <=> L-Glutamyl 5-phosphate + NADPH + H+ (R03313, EC 1.2.1.41). Catalysed by glutamate-5-semialdehyde dehydrogenase: C4N19_05470.
3. L-Glutamate 5-semialdehyde <=> (S)-1-Pyrroline-5-carboxylate. L-Glutamate 5-semialdehyde <=> (S)-1-Pyrroline-5-carboxylate + H2O (R03314). Non-enzymatic.
4. (S)-1-Pyrroline-5-carboxylate <=> L-Proline. L-Proline + NADP+ <=> (S)-1-Pyrroline-5-carboxylate + NADPH + H+ (R01251, EC 1.5.1.2). Catalysed by pyrroline-5-carboxylate reductase: C4N19_05060.

## Phosphatidylethanolamine (PE) biosynthesis, PA => PS => PE (module M00093, complete in this genome)
1. Phosphatidate <=> CDP-diacylglycerol. CTP + Phosphatidate <=> Diphosphate + CDP-diacylglycerol (R01799, EC 2.7.7.41). Catalysed by phosphatidate cytidylyltransferase: C4N19_01875.
2. CDP-diacylglycerol <=> Phosphatidylserine. CDP-diacylglycerol + L-Serine <=> CMP + Phosphatidylserine (R01800, EC 2.7.8.8). Catalysed by CDP-diacylglycerol---serine O-phosphatidyltransferase: pssA (C4N19_12545).
3. Phosphatidylserine <=> Phosphatidylethanolamine. Phosphatidylserine <=> Phosphatidylethanolamine + CO2 (R02055, EC 4.1.1.65). Catalysed by phosphatidylserine decarboxylase: C4N19_12810.

## Phosphate acetyltransferase-acetate kinase pathway, acetyl-CoA => acetate (module M00579, complete in this genome)
1. Acetyl-CoA <=> Acetyl phosphate. Acetyl-CoA + Orthophosphate <=> CoA + Acetyl phosphate (R00230, EC 2.3.1.8). Catalysed by phosphate acetyltransferase: pta (C4N19_11615).
2. Acetyl phosphate <=> Acetate. ATP + Acetate <=> ADP + Acetyl phosphate (R00315, EC 2.7.2.1). Catalysed by acetate kinase: C4N19_11610.

## UDP-GlcA/GalA biosynthesis, UDP-Glc => UDP-GlcA => UDP-GalA (module M00999, complete in this genome)
1. UDP-glucose <=> UDP-glucuronate. UDP-glucose + H2O + 2 NAD+ <=> UDP-glucuronate + 2 NADH + 2 H+ (R00286, EC 1.1.1.22). Catalysed by UDPglucose 6-dehydrogenase: C4N19_03055, C4N19_05165.
2. UDP-glucuronate <=> UDP-D-galacturonate (R01385, EC 5.1.3.6). Catalysed by UDP-glucuronate 4-epimerase: C4N19_03060, C4N19_05160.

## Tetrahydrofolate biosynthesis, GTP => THF (module M00126, partly present)
1. GTP <=> Formamidopyrimidine nucleoside triphosphate. Reaction R00428 (folE, C4N19_01830), as in step 1 of module M00988.
2. Formamidopyrimidine nucleoside triphosphate <=> 2,5-Diaminopyrimidine nucleoside triphosphate. Reaction R05046 (folE, C4N19_01830), as in step 2 of module M00988.
3. 2,5-Diaminopyrimidine nucleoside triphosphate <=> 2,5-Diamino-6-(5'-triphosphoryl-3',4'-trihydroxy-2'-oxopentyl)-amino-4-oxopyrimidine. Reaction R05048 (folE, C4N19_01830), as in step 3 of module M00988.
4. 2,5-Diamino-6-(5'-triphosphoryl-3',4'-trihydroxy-2'-oxopentyl)-amino-4-oxopyrimidine <=> 7,8-Dihydroneopterin 3'-triphosphate. Reaction R04639 (folE, C4N19_01830), as in step 4 of module M00988.
5. 7,8-Dihydroneopterin 3'-triphosphate <=> Dihydroneopterin phosphate. Reaction R04638. No gene is listed for this step.
6. Dihydroneopterin phosphate <=> 7,8-Dihydroneopterin. Reaction R04621. No gene is listed for this step.
- Alternative to steps 5-6: 7,8-Dihydroneopterin 3'-triphosphate <=> 7,8-Dihydroneopterin. 7,8-Dihydroneopterin 3'-triphosphate + 3 H2O <=> 7,8-Dihydroneopterin + 3 Orthophosphate (R04620, EC 3.1.3.1). Catalysed by alkaline phosphatase: C4N19_11685.
7. 7,8-Dihydroneopterin <=> 6-(Hydroxymethyl)-7,8-dihydropterin. 7,8-Dihydroneopterin <=> Glycolaldehyde + 6-(Hydroxymethyl)-7,8-dihydropterin (R03504, EC 4.1.2.25). Catalysed by dihydroneopterin aldolase / 2-amino-4-hydroxy-6-hydroxymethyldihydropteridine diphosphokinase: C4N19_01000.
8. 6-(Hydroxymethyl)-7,8-dihydropterin <=> 6-Hydroxymethyl-7,8-dihydropterin diphosphate. ATP + 6-(Hydroxymethyl)-7,8-dihydropterin <=> AMP + 6-Hydroxymethyl-7,8-dihydropterin diphosphate (R03503, EC 2.7.6.3). Catalysed by dihydroneopterin aldolase / 2-amino-4-hydroxy-6-hydroxymethyldihydropteridine diphosphokinase: C4N19_01000.
9. From the product of step 7: 6-(Hydroxymethyl)-7,8-dihydropterin <=> Dihydropteroate. 6-(Hydroxymethyl)-7,8-dihydropterin + 4-Aminobenzoate <=> Dihydropteroate + H2O (R03066, EC 2.5.1.15). Catalysed by dihydropteroate synthase: folP (C4N19_00995).
10. From the product of step 8: 6-Hydroxymethyl-7,8-dihydropterin diphosphate <=> Dihydropteroate. 6-Hydroxymethyl-7,8-dihydropterin diphosphate + 4-Aminobenzoate <=> Diphosphate + Dihydropteroate (R03067, EC 2.5.1.15). Catalysed by dihydropteroate synthase: folP.
11. Dihydropteroate <=> Dihydrofolate. ATP + Dihydropteroate + L-Glutamate <=> ADP + Orthophosphate + Dihydrofolate (R02237, EC 6.3.2.12, 6.3.2.17). Catalysed by dihydrofolate synthase / folylpolyglutamate synthase: C4N19_06815.
12. Dihydrofolate <=> Tetrahydrofolate. Tetrahydrofolate + NAD+ <=> Dihydrofolate + NADH + H+ (R00936, EC 1.5.1.3). Catalysed by dihydrofolate reductase: C4N19_05345. Alternatively: Tetrahydrofolate + NADP+ <=> Dihydrofolate + NADPH + H+ (R00939, EC 1.5.1.3). Catalysed by dihydrofolate reductase: C4N19_05345.

## Valine/isoleucine biosynthesis, pyruvate => valine / 2-oxobutanoate => isoleucine (module M00019, partly present)
1. Pyruvate <=> (S)-2-Acetolactate. (S)-2-Acetolactate + CO2 <=> 2 Pyruvate (R00226, EC 2.2.1.6). Catalysed by acetolactate synthase I/II/III large subunit: ilvB (C4N19_11230).
2. (S)-2-Acetolactate <=> 3-Hydroxy-3-methyl-2-oxobutanoic acid (R05071, EC 1.1.1.86). Catalysed by ketol-acid reductoisomerase: C4N19_11220.
3. 3-Hydroxy-3-methyl-2-oxobutanoic acid => (R)-2,3-Dihydroxy-3-methylbutanoate. (R)-2,3-Dihydroxy-3-methylbutanoate + NADP+ <=> 3-Hydroxy-3-methyl-2-oxobutanoic acid + NADPH + H+ (R04440, EC 1.1.1.86). Catalysed by ketol-acid reductoisomerase: C4N19_11220.
- Alternative to steps 2-3: (S)-2-Acetolactate => (R)-2,3-Dihydroxy-3-methylbutanoate. (R)-2,3-Dihydroxy-3-methylbutanoate + NADP+ <=> (S)-2-Acetolactate + NADPH + H+ (R04439, EC 1.1.1.86). Catalysed by ketol-acid reductoisomerase: C4N19_11220.
4. (R)-2,3-Dihydroxy-3-methylbutanoate <=> 3-Methyl-2-oxobutanoic acid. (R)-2,3-Dihydroxy-3-methylbutanoate <=> 3-Methyl-2-oxobutanoic acid + H2O (R04441, EC 4.2.1.9). Catalysed by dihydroxy-acid dehydratase: C4N19_05730, ilvD (C4N19_11235).
5. 3-Methyl-2-oxobutanoic acid <=> L-Valine. L-Valine + 2-Oxoglutarate <=> 3-Methyl-2-oxobutanoic acid + L-Glutamate (R01214, EC 2.6.1.42). Catalysed by branched-chain amino acid aminotransferase: C4N19_11160.
6. New starting compound: 2-Oxobutanoate <=> (S)-2-Aceto-2-hydroxybutanoate. Pyruvate + 2-Oxobutanoate <=> (S)-2-Aceto-2-hydroxybutanoate + CO2 (R08648, EC 2.2.1.6). Catalysed by acetolactate synthase I/II/III large subunit: ilvB.
7. (S)-2-Aceto-2-hydroxybutanoate <=> (R)-3-Hydroxy-3-methyl-2-oxopentanoate (R05069, EC 1.1.1.86). Catalysed by ketol-acid reductoisomerase: C4N19_11220.
8. (R)-3-Hydroxy-3-methyl-2-oxopentanoate => (R)-2,3-Dihydroxy-3-methylpentanoate. (R)-2,3-Dihydroxy-3-methylpentanoate + NADP+ <=> (R)-3-Hydroxy-3-methyl-2-oxopentanoate + NADPH + H+ (R05068, EC 1.1.1.86). Catalysed by ketol-acid reductoisomerase: C4N19_11220.
9. (R)-2,3-Dihydroxy-3-methylpentanoate <=> (S)-3-Methyl-2-oxopentanoic acid. (R)-2,3-Dihydroxy-3-methylpentanoate <=> (S)-3-Methyl-2-oxopentanoic acid + H2O (R05070, EC 4.2.1.9). Catalysed by dihydroxy-acid dehydratase: C4N19_05730, ilvD.
10. (S)-3-Methyl-2-oxopentanoic acid <=> L-Isoleucine. L-Isoleucine + 2-Oxoglutarate <=> (S)-3-Methyl-2-oxopentanoic acid + L-Glutamate (R02199, EC 2.6.1.42). Catalysed by branched-chain amino acid aminotransferase: C4N19_11160.

## Reductive pentose phosphate cycle (Calvin cycle) (module M00165, partly present)
1. CO2 + D-Ribulose 1,5-bisphosphate <=> 3-Phospho-D-glycerate. Reaction R00024. No gene is listed for this step.
2. 3-Phospho-D-glycerate <=> 3-Phospho-D-glyceroyl phosphate. Reaction R01512 (pgk), as in step 7 of module M00001.
3. 3-Phospho-D-glyceroyl phosphate <=> D-Glyceraldehyde 3-phosphate. Reaction R01061 (gap), as in step 6 of module M00001.
4. D-Glyceraldehyde 3-phosphate <=> Glycerone phosphate. Reaction R01015 (C4N19_04575), as in step 5 of module M00001.
5. D-Glyceraldehyde 3-phosphate + Glycerone phosphate <=> D-Fructose 1,6-bisphosphate. Reaction R01068 (C4N19_04460, fba, C4N19_11285), as in step 4 of module M00001.
6. D-Fructose 1,6-bisphosphate <=> D-Fructose 6-phosphate. D-Fructose 1,6-bisphosphate + H2O <=> D-Fructose 6-phosphate + Orthophosphate (R00762, EC 3.1.3.11). Catalysed by fructose-1,6-bisphosphatase II: glpX (C4N19_00060); fructose-1,6-bisphosphatase III: C4N19_08680.
7. D-Fructose 6-phosphate + D-Glyceraldehyde 3-phosphate <=> D-Erythrose 4-phosphate + D-Xylulose 5-phosphate. Reaction R01067 (C4N19_03750, C4N19_03755, C4N19_05795, C4N19_05800), as in step 1 of module M00007.
8. D-Erythrose 4-phosphate + Glycerone phosphate <=> Sedoheptulose 1,7-bisphosphate. Sedoheptulose 1,7-bisphosphate <=> Glycerone phosphate + D-Erythrose 4-phosphate (R01829, EC 4.1.2.13). Catalysed by fructose-bisphosphate aldolase, class II: C4N19_04460, fba, C4N19_11285.
9. From the product of step 7: D-Erythrose 4-phosphate + D-Fructose 6-phosphate <=> Sedoheptulose 7-phosphate + D-Glyceraldehyde 3-phosphate. Reaction R08575 (fsa), as in step 2 of module M00007.
10. From the product of step 8: Sedoheptulose 1,7-bisphosphate <=> Sedoheptulose 7-phosphate. Reaction R01845. No gene is listed for this step.
11. Sedoheptulose 7-phosphate + D-Glyceraldehyde 3-phosphate <=> D-Ribose 5-phosphate + D-Xylulose 5-phosphate. Reaction R01641 (C4N19_03750, C4N19_03755, C4N19_05795, C4N19_05800), as in step 3 of module M00007.
12. D-Ribose 5-phosphate <=> D-Ribulose 5-phosphate. Reaction R01056 (rpiB), as in step 5 of module M00007.
13. From the product of step 11: D-Xylulose 5-phosphate <=> D-Ribulose 5-phosphate. Reaction R01529 (C4N19_10935), as in step 4 of module M00007.
14. D-Ribulose 5-phosphate <=> D-Ribulose 1,5-bisphosphate. Reaction R01523. No gene is listed for this step.

## De novo purine biosynthesis, PRPP + glutamine => IMP (module M00048, partly present)
1. 5-Phospho-alpha-D-ribose 1-diphosphate + L-Glutamine <=> 5-Phosphoribosylamine. 5-Phosphoribosylamine + Diphosphate + L-Glutamate <=> L-Glutamine + 5-Phospho-alpha-D-ribose 1-diphosphate + H2O (R01072, EC 2.4.2.14). Catalysed by amidophosphoribosyltransferase: C4N19_11460.
2. 5-Phosphoribosylamine <=> 5'-Phosphoribosylglycinamide. ATP + 5-Phosphoribosylamine + Glycine <=> ADP + Orthophosphate + 5'-Phosphoribosylglycinamide (R04144, EC 6.3.4.13). Catalysed by phosphoribosylamine---glycine ligase: C4N19_11440.
3. 5'-Phosphoribosylglycinamide <=> 5'-Phosphoribosyl-N-formylglycinamide. 10-Formyltetrahydrofolate + 5'-Phosphoribosylglycinamide <=> Tetrahydrofolate + 5'-Phosphoribosyl-N-formylglycinamide (R04325, EC 2.1.2.2). Catalysed by phosphoribosylglycinamide formyltransferase 1: C4N19_11450.
4. 5'-Phosphoribosyl-N-formylglycinamide <=> 2-(Formamido)-N1-(5'-phosphoribosyl)acetamidine. ATP + 5'-Phosphoribosyl-N-formylglycinamide + L-Glutamine + H2O <=> ADP + Orthophosphate + 2-(Formamido)-N1-(5'-phosphoribosyl)acetamidine + L-Glutamate (R04463, EC 6.3.5.3). Catalysed by phosphoribosylformylglycinamidine synthase: C4N19_11475.
5. 2-(Formamido)-N1-(5'-phosphoribosyl)acetamidine <=> Aminoimidazole ribotide. ATP + 2-(Formamido)-N1-(5'-phosphoribosyl)acetamidine <=> ADP + Orthophosphate + Aminoimidazole ribotide (R04208, EC 6.3.3.1). Catalysed by phosphoribosylformylglycinamidine cyclo-ligase: C4N19_11455.
6. Aminoimidazole ribotide <=> 5-Carboxyamino-1-(5-phospho-D-ribosyl)imidazole. Reaction R07404. No gene is listed for this step.
7. 5-Carboxyamino-1-(5-phospho-D-ribosyl)imidazole <=> 1-(5-Phospho-D-ribosyl)-5-amino-4-imidazolecarboxylate (R07405, EC 5.4.99.18). Catalysed by 5-(carboxyamino)imidazole ribonucleotide mutase: purE (C4N19_11470).
8. 1-(5-Phospho-D-ribosyl)-5-amino-4-imidazolecarboxylate <=> 1-(5'-Phosphoribosyl)-5-amino-4-(N-succinocarboxamide)-imidazole. ATP + 1-(5-Phospho-D-ribosyl)-5-amino-4-imidazolecarboxylate + L-Aspartate <=> ADP + Orthophosphate + 1-(5'-Phosphoribosyl)-5-amino-4-(N-succinocarboxamide)-imidazole (R04591, EC 6.3.2.6). Catalysed by phosphoribosylaminoimidazole-succinocarboxamide synthase: C4N19_11465.
9. 1-(5'-Phosphoribosyl)-5-amino-4-(N-succinocarboxamide)-imidazole <=> 1-(5'-Phosphoribosyl)-5-amino-4-imidazolecarboxamide. 1-(5'-Phosphoribosyl)-5-amino-4-(N-succinocarboxamide)-imidazole <=> Fumarate + 1-(5'-Phosphoribosyl)-5-amino-4-imidazolecarboxamide (R04559, EC 4.3.2.2). Catalysed by adenylosuccinate lyase: C4N19_01505.
10. 1-(5'-Phosphoribosyl)-5-amino-4-imidazolecarboxamide <=> 1-(5'-Phosphoribosyl)-5-formamido-4-imidazolecarboxamide. 10-Formyltetrahydrofolate + 1-(5'-Phosphoribosyl)-5-amino-4-imidazolecarboxamide <=> Tetrahydrofolate + 1-(5'-Phosphoribosyl)-5-formamido-4-imidazolecarboxamide (R04560, EC 2.1.2.3). Catalysed by phosphoribosylaminoimidazolecarboxamide formyltransferase / IMP cyclohydrolase: C4N19_11445.
11. 1-(5'-Phosphoribosyl)-5-formamido-4-imidazolecarboxamide <=> IMP. IMP + H2O <=> 1-(5'-Phosphoribosyl)-5-formamido-4-imidazolecarboxamide (R01127, EC 3.5.4.10). Catalysed by phosphoribosylaminoimidazolecarboxamide formyltransferase / IMP cyclohydrolase: C4N19_11445.

## Cobalamin biosynthesis, cobyrinate a,c-diamide => cobalamin (module M00122, partly present)
1. Cob(II)yrinate a,c diamide <=> Adenosyl cobyrinate a,c diamide. Reaction R12184. No gene is listed for this step.
2. Adenosyl cobyrinate a,c diamide <=> Adenosyl cobyrinate hexaamide. Adenosyl cobyrinate a,c diamide + 4 L-Glutamine + 4 ATP + 4 H2O <=> Adenosyl cobyrinate hexaamide + 4 L-Glutamate + 4 Orthophosphate + 4 ADP (R05225, EC 6.3.5.10). Catalysed by adenosylcobyric acid synthase: C4N19_05525, C4N19_10230.
3. Adenosyl cobyrinate hexaamide <=> Adenosyl cobinamide. ATP + Adenosyl cobyrinate hexaamide + (R)-1-Aminopropan-2-ol <=> ADP + Orthophosphate + Adenosyl cobinamide (R07302, EC 6.3.1.10). Catalysed by adenosylcobinamide-phosphate synthase: cobD (C4N19_10225).
4. Adenosyl cobinamide <=> Adenosyl cobinamide phosphate. Adenosyl cobinamide + ATP <=> Adenosyl cobinamide phosphate + ADP (R05221, EC 2.7.1.156). Catalysed by adenosylcobinamide kinase / adenosylcobinamide-phosphate guanylyltransferase: C4N19_11770. Alternatively: Adenosyl cobinamide + GTP <=> Adenosyl cobinamide phosphate + GDP (R06558, EC 2.7.1.156). Catalysed by adenosylcobinamide kinase / adenosylcobinamide-phosphate guanylyltransferase: C4N19_11770.
- Alternative to steps 3-4: Adenosyl cobyrinate hexaamide <=> Adenosyl cobinamide phosphate. Adenosyl cobyrinate hexaamide + D-1-Aminopropan-2-ol O-phosphate + ATP <=> Adenosyl cobinamide phosphate + ADP + Orthophosphate (R06529, EC 6.3.1.10). Catalysed by adenosylcobinamide-phosphate synthase: cobD.
5. Adenosyl cobinamide phosphate <=> Adenosine-GDP-cobinamide. Adenosyl cobinamide phosphate + GTP <=> Adenosine-GDP-cobinamide + Diphosphate (R05222, EC 2.7.7.62). Catalysed by adenosylcobinamide kinase / adenosylcobinamide-phosphate guanylyltransferase: C4N19_11770.
6. New starting compound: Dimethylbenzimidazole <=> N1-(5-Phospho-alpha-D-ribosyl)-5,6-dimethylbenzimidazole. Nicotinate D-ribonucleotide + Dimethylbenzimidazole <=> Nicotinate + N1-(5-Phospho-alpha-D-ribosyl)-5,6-dimethylbenzimidazole + H+ (R04148, EC 2.4.2.21). Catalysed by nicotinate-nucleotide--dimethylbenzimidazole phosphoribosyltransferase: cobT (C4N19_11755).
7. N1-(5-Phospho-alpha-D-ribosyl)-5,6-dimethylbenzimidazole <=> alpha-Ribazole. N1-(5-Phospho-alpha-D-ribosyl)-5,6-dimethylbenzimidazole + H2O <=> alpha-Ribazole + Orthophosphate (R04594, EC 3.1.3.73). Catalysed by alpha-ribazole phosphatase: C4N19_11760.
8. Adenosine-GDP-cobinamide + alpha-Ribazole <=> Cobamide coenzyme. Cobamide coenzyme + GMP <=> Adenosine-GDP-cobinamide + alpha-Ribazole (R05223, EC 2.7.8.26). Catalysed by adenosylcobinamide-GDP ribazoletransferase: cobS (C4N19_11765).

## Riboflavin biosynthesis, plants and bacteria, GTP => riboflavin/FMN/FAD (module M00125, partly present)
1. GTP <=> 2,5-Diamino-6-(5-phospho-D-ribosylamino)pyrimidin-4(3H)-one. GTP + 4 H2O <=> Formate + 2,5-Diamino-6-(5-phospho-D-ribosylamino)pyrimidin-4(3H)-one + 2 Orthophosphate (R00425, EC 3.5.4.25). Catalysed by 3,4-dihydroxy 2-butanone 4-phosphate synthase / GTP cyclohydrolase II: C4N19_04615.
2. 2,5-Diamino-6-(5-phospho-D-ribosylamino)pyrimidin-4(3H)-one <=> 5-Amino-6-(5'-phosphoribosylamino)uracil. 2,5-Diamino-6-(5-phospho-D-ribosylamino)pyrimidin-4(3H)-one + H2O <=> 5-Amino-6-(5'-phosphoribosylamino)uracil + Ammonia (R03459, EC 3.5.4.26). Catalysed by diaminohydroxyphosphoribosylaminopyrimidine deaminase / 5-amino-6-(5-phosphoribosylamino)uracil reductase: ribD (C4N19_04605).
3. 5-Amino-6-(5'-phosphoribosylamino)uracil <=> 5-Amino-6-(5'-phospho-D-ribitylamino)uracil. 5-Amino-6-(5'-phospho-D-ribitylamino)uracil + NADP+ <=> 5-Amino-6-(5'-phosphoribosylamino)uracil + NADPH + H+ (R03458, EC 1.1.1.193). Catalysed by diaminohydroxyphosphoribosylaminopyrimidine deaminase / 5-amino-6-(5-phosphoribosylamino)uracil reductase: ribD.
4. 5-Amino-6-(5'-phospho-D-ribitylamino)uracil <=> 5-Amino-6-(1-D-ribitylamino)uracil. Reaction R07280. No gene is listed for this step.
5. New starting compound: D-Ribulose 5-phosphate <=> L-3,4-Dihydroxybutan-2-one 4-phosphate. D-Ribulose 5-phosphate <=> L-3,4-Dihydroxybutan-2-one 4-phosphate + Formate (R07281, EC 4.1.99.12). Catalysed by 3,4-dihydroxy 2-butanone 4-phosphate synthase / GTP cyclohydrolase II: C4N19_04615.
6. 5-Amino-6-(1-D-ribitylamino)uracil + L-3,4-Dihydroxybutan-2-one 4-phosphate <=> 6,7-Dimethyl-8-(D-ribityl)lumazine. 5-Amino-6-(1-D-ribitylamino)uracil + L-3,4-Dihydroxybutan-2-one 4-phosphate <=> 6,7-Dimethyl-8-(D-ribityl)lumazine + 2 H2O + Orthophosphate (R04457, EC 2.5.1.78). Catalysed by 6,7-dimethyl-8-ribityllumazine synthase: C4N19_04600.
7. 6,7-Dimethyl-8-(D-ribityl)lumazine <=> Riboflavin. 2 6,7-Dimethyl-8-(D-ribityl)lumazine <=> Riboflavin + 5-Amino-6-(1-D-ribitylamino)uracil (R00066, EC 2.5.1.9). Catalysed by riboflavin synthase: C4N19_04610.
8. Riboflavin <=> FMN. ATP + Riboflavin <=> ADP + FMN (R00549, EC 2.7.1.26). Catalysed by riboflavin kinase / FMN adenylyltransferase: C4N19_07895.
9. FMN <=> FAD. ATP + FMN <=> Diphosphate + FAD (R00161, EC 2.7.7.2). Catalysed by riboflavin kinase / FMN adenylyltransferase: C4N19_07895.

## Lysine biosynthesis, acetyl-DAP pathway, aspartate => lysine (module M00525, partly present)
1. L-Aspartate <=> 4-Phospho-L-aspartate. ATP + L-Aspartate <=> ADP + 4-Phospho-L-aspartate (R00480, EC 2.7.2.4). Catalysed by aspartate kinase: C4N19_08245.
2. 4-Phospho-L-aspartate <=> L-Aspartate 4-semialdehyde. L-Aspartate 4-semialdehyde + Orthophosphate + NADP+ <=> 4-Phospho-L-aspartate + NADPH + H+ (R02291, EC 1.2.1.11). Catalysed by aspartate-semialdehyde dehydrogenase: C4N19_08240.
3. L-Aspartate 4-semialdehyde <=> (2S,4S)-4-Hydroxy-2,3,4,5-tetrahydrodipicolinate. L-Aspartate 4-semialdehyde + Pyruvate <=> (2S,4S)-4-Hydroxy-2,3,4,5-tetrahydrodipicolinate + H2O (R10147, EC 4.3.3.7). Catalysed by 4-hydroxy-tetrahydrodipicolinate synthase: C4N19_08235.
4. (2S,4S)-4-Hydroxy-2,3,4,5-tetrahydrodipicolinate <=> 2,3,4,5-Tetrahydrodipicolinate. 2,3,4,5-Tetrahydrodipicolinate + NAD+ + H2O <=> (2S,4S)-4-Hydroxy-2,3,4,5-tetrahydrodipicolinate + NADH + H+ (R04198, EC 1.17.1.8). Catalysed by 4-hydroxy-tetrahydrodipicolinate reductase: C4N19_08230. Alternatively: 2,3,4,5-Tetrahydrodipicolinate + NADP+ + H2O <=> (2S,4S)-4-Hydroxy-2,3,4,5-tetrahydrodipicolinate + NADPH + H+ (R04199, EC 1.17.1.8). Catalysed by 4-hydroxy-tetrahydrodipicolinate reductase: C4N19_08230.
5. 2,3,4,5-Tetrahydrodipicolinate <=> N-Acetyl-L-2-amino-6-oxopimelate. 2,3,4,5-Tetrahydrodipicolinate + Acetyl-CoA + H2O <=> N-Acetyl-L-2-amino-6-oxopimelate + CoA (R04364, EC 2.3.1.89). Catalysed by tetrahydrodipicolinate N-acetyltransferase: dapD (C4N19_08225).
6. N-Acetyl-L-2-amino-6-oxopimelate <=> N6-Acetyl-LL-2,6-diaminoheptanedioate. Reaction R04467. No gene is listed for this step.
7. N6-Acetyl-LL-2,6-diaminoheptanedioate <=> LL-2,6-Diaminoheptanedioate. Reaction R02733. No gene is listed for this step.
8. LL-2,6-Diaminoheptanedioate <=> meso-2,6-Diaminoheptanedioate (R02735, EC 5.1.1.7). Catalysed by diaminopimelate epimerase: C4N19_12940.
9. meso-2,6-Diaminoheptanedioate <=> L-Lysine. meso-2,6-Diaminoheptanedioate <=> L-Lysine + CO2 (R00451, EC 4.1.1.20). Catalysed by diaminopimelate decarboxylase: lysA (C4N19_12945).

## C5 isoprenoid biosynthesis, non-mevalonate pathway (module M00096, partly present)
1. D-Glyceraldehyde 3-phosphate + Pyruvate <=> 1-Deoxy-D-xylulose 5-phosphate. Pyruvate + D-Glyceraldehyde 3-phosphate <=> 1-Deoxy-D-xylulose 5-phosphate + CO2 (R05636, EC 2.2.1.7). Catalysed by 1-deoxy-D-xylulose-5-phosphate synthase: dxs (C4N19_04830).
2. 1-Deoxy-D-xylulose 5-phosphate <=> 2-C-Methyl-D-erythritol 4-phosphate. 2-C-Methyl-D-erythritol 4-phosphate + NADP+ <=> 1-Deoxy-D-xylulose 5-phosphate + NADPH + H+ (R05688, EC 1.1.1.267). Catalysed by 1-deoxy-D-xylulose-5-phosphate reductoisomerase: C4N19_01870.
3. 2-C-Methyl-D-erythritol 4-phosphate <=> 4-(Cytidine 5'-diphospho)-2-C-methyl-D-erythritol. 2-C-Methyl-D-erythritol 4-phosphate + CTP <=> 4-(Cytidine 5'-diphospho)-2-C-methyl-D-erythritol + Diphosphate (R05633, EC 2.7.7.60). Catalysed by 2-C-methyl-D-erythritol 4-phosphate cytidylyltransferase: ispD (C4N19_02295).
4. 4-(Cytidine 5'-diphospho)-2-C-methyl-D-erythritol <=> 2-Phospho-4-(cytidine 5'-diphospho)-2-C-methyl-D-erythritol. 4-(Cytidine 5'-diphospho)-2-C-methyl-D-erythritol + ATP <=> 2-Phospho-4-(cytidine 5'-diphospho)-2-C-methyl-D-erythritol + ADP (R05634, EC 2.7.1.148). Catalysed by 4-diphosphocytidyl-2-C-methyl-D-erythritol kinase: ispE (C4N19_02570).
5. 2-Phospho-4-(cytidine 5'-diphospho)-2-C-methyl-D-erythritol <=> 2-C-Methyl-D-erythritol 2,4-cyclodiphosphate. 2-Phospho-4-(cytidine 5'-diphospho)-2-C-methyl-D-erythritol <=> 2-C-Methyl-D-erythritol 2,4-cyclodiphosphate + CMP (R05637, EC 4.6.1.12). Catalysed by 2-C-methyl-D-erythritol 2,4-cyclodiphosphate synthase: C4N19_03975.
6. 2-C-Methyl-D-erythritol 2,4-cyclodiphosphate <=> 1-Hydroxy-2-methyl-2-butenyl 4-diphosphate. 2-C-Methyl-D-erythritol 2,4-cyclodiphosphate + 2 Reduced ferredoxin <=> 1-Hydroxy-2-methyl-2-butenyl 4-diphosphate + H2O + 2 Oxidized ferredoxin (R08689, EC 1.17.7.1). Catalysed by (E)-4-hydroxy-3-methylbut-2-enyl-diphosphate synthase: C4N19_04510. Alternatively: 1-Hydroxy-2-methyl-2-butenyl 4-diphosphate + H2O + Oxidized flavodoxin <=> 2-C-Methyl-D-erythritol 2,4-cyclodiphosphate + Reduced flavodoxin (R10859, EC 1.17.7.3). Catalysed by (E)-4-hydroxy-3-methylbut-2-enyl-diphosphate synthase: C4N19_04510.
7. 1-Hydroxy-2-methyl-2-butenyl 4-diphosphate <=> Isopentenyl diphosphate. 1-Hydroxy-2-methyl-2-butenyl 4-diphosphate + 2 Reduced ferredoxin + 2 H+ <=> Isopentenyl diphosphate + 2 Oxidized ferredoxin + H2O (R05884, EC 1.17.7.4). Catalysed by 4-hydroxy-3-methylbut-2-en-1-yl diphosphate reductase: ispH (C4N19_05125).
8. Isopentenyl diphosphate <=> Dimethylallyl diphosphate. Reaction R01123. No gene is listed for this step.

## Pimeloyl-ACP biosynthesis, BioC-BioH pathway, malonyl-ACP => pimeloyl-ACP (module M00572, partly present)
1. Malonyl-[acyl-carrier protein] <=> Malonyl-[acp] methyl ester. S-Adenosyl-L-methionine + Malonyl-[acyl-carrier protein] <=> S-Adenosyl-L-homocysteine + Malonyl-[acp] methyl ester (R09543, EC 2.1.1.197). Catalysed by malonyl-CoA O-methyltransferase: C4N19_13035.
2. Malonyl-[acp] methyl ester <=> 3-Ketoglutaryl-[acp] methyl ester. Malonyl-[acp] methyl ester + Malonyl-[acyl-carrier protein] <=> 3-Ketoglutaryl-[acp] methyl ester + CO2 + Acyl-carrier protein (R10115, EC 2.3.1.179). Catalysed by 3-oxoacyl-[acyl-carrier-protein] synthase II: fabF.
3. 3-Ketoglutaryl-[acp] methyl ester <=> 3-Hydroxyglutaryl-[acp] methyl ester. 3-Ketoglutaryl-[acp] methyl ester + NADPH + H+ <=> 3-Hydroxyglutaryl-[acp] methyl ester + NADP+ (R10116, EC 1.1.1.100). Catalysed by 3-oxoacyl-[acyl-carrier protein] reductase: fabG.
4. 3-Hydroxyglutaryl-[acp] methyl ester <=> Enoylglutaryl-[acp] methyl ester. 3-Hydroxyglutaryl-[acp] methyl ester <=> Enoylglutaryl-[acp] methyl ester + H2O (R10117, EC 4.2.1.59). Catalysed by 3-hydroxyacyl-[acyl-carrier-protein] dehydratase: fabZ.
5. Enoylglutaryl-[acp] methyl ester <=> Glutaryl-[acp] methyl ester. Reaction R10118. No gene is listed for this step.
6. Glutaryl-[acp] methyl ester <=> 3-Ketopimeloyl-[acp] methyl ester. Glutaryl-[acp] methyl ester + Malonyl-[acyl-carrier protein] <=> 3-Ketopimeloyl-[acp] methyl ester + CO2 + Acyl-carrier protein (R10119, EC 2.3.1.179). Catalysed by 3-oxoacyl-[acyl-carrier-protein] synthase II: fabF.
7. 3-Ketopimeloyl-[acp] methyl ester <=> 3-Hydroxypimeloyl-[acp] methyl ester. 3-Ketopimeloyl-[acp] methyl ester + NADPH + H+ <=> 3-Hydroxypimeloyl-[acp] methyl ester + NADP+ (R10120, EC 1.1.1.100). Catalysed by 3-oxoacyl-[acyl-carrier protein] reductase: fabG.
8. 3-Hydroxypimeloyl-[acp] methyl ester <=> Enoylpimeloyl-[acp] methyl ester. 3-Hydroxypimeloyl-[acp] methyl ester <=> Enoylpimeloyl-[acp] methyl ester + H2O (R10121, EC 4.2.1.59). Catalysed by 3-hydroxyacyl-[acyl-carrier-protein] dehydratase: fabZ.
9. Enoylpimeloyl-[acp] methyl ester <=> Pimeloyl-[acyl-carrier protein] methyl ester. Reaction R10122. No gene is listed for this step.
10. Pimeloyl-[acyl-carrier protein] methyl ester <=> Pimeloyl-[acyl-carrier protein]. Pimeloyl-[acyl-carrier protein] methyl ester + H2O <=> Pimeloyl-[acyl-carrier protein] + Methanol (R09725, EC 3.1.1.85). Catalysed by pimeloyl-[acyl-carrier protein] methyl ester esterase: C4N19_13040.

## KDO2-lipid A biosynthesis, Raetz pathway, LpxL-LpxM type (module M00060, partly present)
1. UDP-N-acetyl-alpha-D-glucosamine <=> UDP-3-O-(3-hydroxytetradecanoyl)-N-acetylglucosamine. (3R)-3-Hydroxytetradecanoyl-[acyl-carrier protein] + UDP-N-acetyl-alpha-D-glucosamine <=> Acyl-carrier protein + UDP-3-O-(3-hydroxytetradecanoyl)-N-acetylglucosamine (R04567, EC 2.3.1.129). Catalysed by UDP-N-acetylglucosamine acyltransferase: C4N19_12505.
2. UDP-3-O-(3-hydroxytetradecanoyl)-N-acetylglucosamine <=> UDP-3-O-(3-hydroxytetradecanoyl)-D-glucosamine. UDP-3-O-(3-hydroxytetradecanoyl)-N-acetylglucosamine + H2O <=> UDP-3-O-(3-hydroxytetradecanoyl)-D-glucosamine + Acetate (R04587, EC 3.5.1.108). Catalysed by UDP-3-O-[3-hydroxymyristoyl] N-acetylglucosamine deacetylase: lpxC (C4N19_12515).
3. UDP-3-O-(3-hydroxytetradecanoyl)-D-glucosamine <=> UDP-2,3-bis(3-hydroxytetradecanoyl)glucosamine. UDP-3-O-(3-hydroxytetradecanoyl)-D-glucosamine + (3R)-3-Hydroxytetradecanoyl-[acyl-carrier protein] <=> UDP-2,3-bis(3-hydroxytetradecanoyl)glucosamine + Acyl-carrier protein (R04550, EC 2.3.1.191). Catalysed by UDP-3-O-[3-hydroxymyristoyl] glucosamine N-acyltransferase: lpxD (C4N19_08105).
4. UDP-2,3-bis(3-hydroxytetradecanoyl)glucosamine <=> Lipid X. UDP-2,3-bis(3-hydroxytetradecanoyl)glucosamine + H2O <=> UMP + Lipid X (R04549, EC 3.6.1.54). Catalysed by UDP-2,3-diacylglucosamine hydrolase: C4N19_12500.
5. UDP-2,3-bis(3-hydroxytetradecanoyl)glucosamine + Lipid X <=> Lipid A disaccharide. UDP-2,3-bis(3-hydroxytetradecanoyl)glucosamine + Lipid X <=> UDP + Lipid A disaccharide (R04606, EC 2.4.1.182). Catalysed by lipid-A-disaccharide synthase: lpxB (C4N19_12495).
6. Lipid A disaccharide <=> 2,3,2'3'-Tetrakis(3-hydroxytetradecanoyl)-D-glucosaminyl-1,6-beta-D-glucosamine 1,4'-bisphosphate. ATP + Lipid A disaccharide <=> ADP + 2,3,2'3'-Tetrakis(3-hydroxytetradecanoyl)-D-glucosaminyl-1,6-beta-D-glucosamine 1,4'-bisphosphate (R04657, EC 2.7.1.130). Catalysed by tetraacyldisaccharide 4'-kinase: lpxK (C4N19_11785).
7. 2,3,2'3'-Tetrakis(3-hydroxytetradecanoyl)-D-glucosaminyl-1,6-beta-D-glucosamine 1,4'-bisphosphate <=> 3-Deoxy-D-manno-octulosonyl-lipid IV(A). Reaction R04658. No gene is listed for this step.
8. 3-Deoxy-D-manno-octulosonyl-lipid IV(A) <=> KDO2-lipid IVA. Reaction R05074. No gene is listed for this step.
9. KDO2-lipid IVA <=> Lauroyl-KDO2-lipid IV(A). Dodecanoyl-[acyl-carrier protein] + KDO2-lipid IVA <=> Lauroyl-KDO2-lipid IV(A) + Acyl-carrier protein (R05146, EC 2.3.1.241). Catalysed by Kdo2-lipid IVA lauroyltransferase/acyltransferase: C4N19_06805.
10. Lauroyl-KDO2-lipid IV(A) <=> KDO2-lipid A. Reaction R05075. No gene is listed for this step.

## Cobalamin biosynthesis, aerobic, uroporphyrinogen III => precorrin 2 => cobyrinate a,c-diamide (module M00925, partly present)
1. Uroporphyrinogen III <=> Precorrin 2. Reaction R03194 (cobA), as in step 1 of module M00924.
2. Precorrin 2 <=> Precorrin 3A. S-Adenosyl-L-methionine + Precorrin 2 <=> S-Adenosyl-L-homocysteine + Precorrin 3A + H+ (R03948, EC 2.1.1.130). Catalysed by precorrin-2/cobalt-factor-2 C20-methyltransferase: cobI.
3. Precorrin 3A <=> Precorrin 3B. Reaction R05217. No gene is listed for this step.
4. Precorrin 3B <=> Precorrin 4. S-Adenosyl-L-methionine + Precorrin 3B <=> S-Adenosyl-L-homocysteine + Precorrin 4 (R05180, EC 2.1.1.131). Catalysed by precorrin-3B C17-methyltransferase / cobalt-factor III methyltransferase: cobJ.
5. Precorrin 4 <=> Precorrin 5. S-Adenosyl-L-methionine + Precorrin 4 <=> S-Adenosyl-L-homocysteine + Precorrin 5 (R05181, EC 2.1.1.133). Catalysed by precorrin-4/cobalt-precorrin-4 C11-methyltransferase: cobM.
6. Precorrin 5 <=> Precorrin 6X. Reaction R05219. No gene is listed for this step.
7. Precorrin 6X <=> Precorrin 6Y. Precorrin 6Y + NADP+ <=> Precorrin 6X + NADPH + H+ (R05150, EC 1.3.1.54). Catalysed by precorrin-6A/cobalt-precorrin-6A reductase: C4N19_10150.
8. Precorrin 6Y <=> Precorrin 8X. Reaction R05149. No gene is listed for this step.
9. Precorrin 8X <=> Hydrogenobyrinate (R05177, EC 5.4.99.61). Catalysed by precorrin-8X/cobalt-precorrin-8 methylmutase: cbiC.
10. Hydrogenobyrinate <=> Hydrogenobyrinate a,c diamide. Hydrogenobyrinate + 2 L-Glutamine + 2 ATP + 2 H2O <=> Hydrogenobyrinate a,c diamide + 2 Orthophosphate + 2 L-Glutamate + 2 ADP (R05224, EC 6.3.5.9). Catalysed by cobyrinic acid a,c-diamide synthase: C4N19_10205.
11. Hydrogenobyrinate a,c diamide <=> Cob(II)yrinate a,c diamide. Reaction R05227. No gene is listed for this step.

## Thiamine biosynthesis, prokaryotes, AIR (+ DXP/tyrosine) => TMP/TPP (module M00127, partly present)
1. Sulfur-carrier protein <=> Adenylyl-[sulfur-carrier protein]. Sulfur-carrier protein + ATP <=> Adenylyl-[sulfur-carrier protein] + Diphosphate (R07459, EC 2.7.7.73). Catalysed by sulfur carrier protein ThiS adenylyltransferase: C4N19_10300.
2. Adenylyl-[sulfur-carrier protein] <=> Thiocarboxy-[sulfur-carrier protein]. Reaction R07461. No gene is listed for this step.
3. New starting compound: L-Tyrosine <=> Iminoglycine. L-Tyrosine + S-Adenosyl-L-methionine + Reduced acceptor <=> Iminoglycine + 4-Cresol + 5'-Deoxyadenosine + L-Methionine + Acceptor (R10246, EC 4.1.99.19). Catalysed by 2-iminoacetate synthase: C4N19_03965, C4N19_10305.
